Thiamine metabolism in Streptococcus pneumoniae 8190 05
Subsystem of AGORA2 Streptococcus pneumoniae 8190 05, a genome-scale metabolic model of Streptococcus pneumoniae 8190 05, version 2.01. It holds 9 reactions and 12 genes.

reaction | equation | compartment | EC | gene rule | PMID
tRNA uracil 4-sulfurtransferase | Adenylyl-[ThiS protein] + S-sulfanylcysteine-[IscS protein] + NADPH <-> AMP + HS-[IscS protein] + NADP+ + Thiocarboxy-[ThiS protein] | cytosol | - | 760867.3.852_15.peg | -
thiazole phosphate synthesis | ATP + L-cysteine + 1-deoxy-D-xylulose 5-phosphate + L-tyrosine -> 4-Hydroxy-benzyl alcohol + 4-Methyl-5-(2-phosphoethyl)-thiazole + L-alanine + AMP + CO2 + H2O + H+ + Diphosphate | cytosol | - | unknown genes and CN32_RS08380 | -
thiamine-phosphate diphosphorylase | 2-Methyl-4-amino-5-hydroxymethylpyrimidine diphosphate + 4-Methyl-5-(2-phosphoethyl)-thiazole + H+ -> Diphosphate + Thiamin monophosphate | cytosol | 2.5.1.3 | CN32_RS06590 or CN32_RS06625 | -
Thiamine-phosphate diphosphorylase | 2-Methyl-4-amino-5-hydroxymethylpyrimidine diphosphate + 4-Methyl-5-[2-(phosphonooxy)ethyl]-1,3-thiazole-2-carboxylate + 2 H+ <-> CO2 + Diphosphate + Thiamin monophosphate | cytosol | - | 760867.3.697_5.peg or 760867.3.704_5.peg | -
Thiamin Pyrophosphokinase (Ec 2.7.6.2) | ATP + Thiamin -> AMP + H+ + Thiamine diphosphate | cytosol | 2.7.6.2 | CN32_RS12420 | -
thiaminase | H2O + Thiamin -> 4-Amino-5-hydroxymethyl-2-methylpyrimidine + 4-Methyl-5-(2-hydroxyethyl)-thiazole + H+ | cytosol | 3.5.99.2 | CN32_RS06610 | -
hydroxymethylpyrimidine kinase (ATP) | 4-Amino-5-hydroxymethyl-2-methylpyrimidine + ATP -> 4-Amino-2-methyl-5-phosphomethylpyrimidine + ADP + H+ | cytosol | 2.7.1.49 | CN32_RS06630 | -
phosphomethylpyrimidine kinase | 4-Amino-2-methyl-5-phosphomethylpyrimidine + ATP -> 2-Methyl-4-amino-5-hydroxymethylpyrimidine diphosphate + ADP | cytosol | 2.7.4.7 | 760867.3.705_18.peg | -
hydroxyethylthiazole kinase | 4-Methyl-5-(2-hydroxyethyl)-thiazole + ATP -> 4-Methyl-5-(2-phosphoethyl)-thiazole + ADP + H+ | cytosol | 2.7.1.50 | CN32_RS06585 or CN32_RS06620 | -

Genes: CN32_RS06585, CN32_RS06620, CN32_RS06630, 760867.3.705_18.peg, 760867.3.852_15.peg, CN32_RS08380, CN32_RS12420, CN32_RS06610, CN32_RS06590, CN32_RS06625, 760867.3.697_5.peg, 760867.3.704_5.peg